C_scindens_ATCC35704 (cumbof/muODE): purine deoxyribonucleosides degradation I
Organism: an organism or community that the file does not name
13 reactions and 2 genes.

- H2O + H+ + Adenosine => NH3 + Inosine in the cytosol. Adenosine aminohydrolase (EC 3.5.4.4), encoded by CP036170_1_3517.
- Phosphate + Inosine <=> Ribose 1-phosphate + HYXN in the cytosol. inosine:phosphate alpha-D-ribosyltransferase (EC 2.4.2.1), encoded by CP036170_1_2782.
- Phosphate + Deoxyinosine <=> HYXN + deoxyribose-1-phosphate in the cytosol. Deoxyinosine:orthophosphate ribosyltransferase (EC 2.4.2.1), encoded by CP036170_1_2782.
- Phosphate + Deoxyguanosine <=> Guanine + deoxyribose-1-phosphate in the cytosol. Deoxyguanosine:orthophosphate ribosyltransferase (EC 2.4.2.1), encoded by CP036170_1_2782.
- Phosphate + Guanosine <=> Ribose 1-phosphate + Guanine in the cytosol. guanosine:phosphate alpha-D-ribosyltransferase (EC 2.4.2.1), encoded by CP036170_1_2782.
- Phosphate + Adenosine <=> Adenine + Ribose 1-phosphate in the cytosol. Adenosine:phosphate alpha-D-ribosyltransferase (EC 2.4.2.1), encoded by CP036170_1_2782.
- Phosphate + Deoxyadenosine <=> Adenine + deoxyribose-1-phosphate in the cytosol. Deoxyadenosine:orthophosphate ribosyltransferase (EC 2.4.2.1), encoded by CP036170_1_2782.
- Phosphate + Deoxyuridine <=> Uracil + deoxyribose-1-phosphate in the cytosol. deoxyuridine:orthophosphate 2-deoxy-D-ribosyltransferase (EC 2.4.2.3, 2.4.2.2), encoded by CP036170_1_2782.
- Phosphate + Nebularine <=> Ribose 1-phosphate + Purine in the cytosol. purine-nucleoside:phosphate ribosyltransferase (EC 2.4.2.1), encoded by CP036170_1_2782.
- Phosphate + N-Ribosylnicotinamide => H+ + Ribose 1-phosphate + Nicotinamide in the cytosol. N-Ribosylnicotinamide:orthophosphate ribosyltransferase (EC 2.4.2.1), encoded by CP036170_1_2782.
- Phosphate + Nicotinate D-ribonucleoside => H+ + Ribose 1-phosphate + Niacin in the cytosol. Nicotinate D-ribonucleoside:orthophosphate ribosyltransferase (EC 2.4.2.1), encoded by CP036170_1_2782.
- Phosphate + Xanthosine => Ribose 1-phosphate + XAN in the cytosol. Xanthosine:orthophosphate ribosyltransferase (EC 2.4.2.1), encoded by CP036170_1_2782.
- H2O + H+ + Deoxyadenosine => NH3 + Deoxyinosine in the cytosol. Deoxyadenosine aminohydrolase (EC 3.5.4.4), encoded by CP036170_1_3517.

Genes: CP036170_1_3517, CP036170_1_2782